A KEGG organism pathway
Organism: Xanthomonas citri pv. citri mf20 (Prokaryotes > Bacteria > other Gammaproteobacteria > Xanthomonas)
The steps and any description are KEGG's general ones. This genome's genes are matched to them by orthology.

Reaction sequence 1
(1) D-Glucose 1-phosphate => dTDP-glucose. dTTP + D-Glucose 1-phosphate <=> Diphosphate + dTDP-glucose (R02328, EC 2.7.7.24). Catalysed by glucose-1-phosphate thymidylyltransferase: J172_03759.
(2) dTDP-glucose => dTDP-4-oxo-6-deoxy-D-glucose. dTDP-glucose <=> dTDP-4-oxo-6-deoxy-D-glucose + H2O (R06513, EC 4.2.1.46). Catalysed by dTDP-glucose 4,6-dehydratase: J172_03760.
(3) dTDP-4-oxo-6-deoxy-D-glucose <=> dTDP-4-dehydro-beta-L-rhamnose (R06514, EC 5.1.3.13). Catalysed by dTDP-4-dehydrorhamnose 3,5-epimerase: J172_03758.
(4) dTDP-4-dehydro-beta-L-rhamnose => dTDP-L-rhamnose. dTDP-L-rhamnose + NADP+ <=> dTDP-4-dehydro-beta-L-rhamnose + NADPH + H+ (R02777, EC 1.1.1.133). Catalysed by dTDP-4-dehydrorhamnose reductase: J172_03757.

Compounds on the reference map, across all species
D-Glucose 1-phosphate; dTDP-4-dehydro-beta-L-rhamnose; dTDP-glucose; dTDP-6-deoxy-beta-L-talose; dTDP-L-rhamnose; dTDP-4-amino-4,6-dideoxy-D-glucose; dTDP-D-glucuronate; dTDP-3,4-dioxo-2,6-dideoxy-D-glucose; dTDP-D-fucose; dTDP-4-dimethylamino-4,6-dideoxy-5-C-methyl-D-allose; dTDP-4-oxo-5-C-methyl-L-rhamnose; dTDP-4-amino-4,6-dideoxy-5-C-methyl-D-allose; dTDP-4-oxo-6-deoxy-D-glucose; dTDP-3-oxo-6-deoxy-D-glucose; dTDP-3-oxo-4,6-dideoxy-D-glucose; dTDP-3-amino-3,4,6-trideoxy-D-glucose; dTDP-D-desosamine; dTDP-6-deoxy-D-allose; dTDP-3-methyl-4-oxo-2,6-dideoxy-L-allose; dTDP-L-mycarose; Maltol; dTDP-L-megosamine; dTDP-L-olivose; dTDP-L-oleandrose; dTDP-4-oxo-2,6-dideoxy-D-glucose; dTDP-3-amino-3,6-dideoxy-D-glucose; dTDP-4-oxo-6-deoxy-D-allose; dTDP-4-oxo-2,6-dideoxy-L-mannose; dTDP-4-oxo-2,6-dideoxy-D-allose; dTDP-D-mycaminose; dTDP-3-amino-2,3,6-trideoxy-4-keto-D-glucose; dTDP-5-dimethyl-L-lyxose; dTDP-3-oxo-2,6-dideoxy-D-glucose; dTDP-2,6-dideoxy-D-kanosamine; dTDP-D-angolosamine; dTDP-4-oxo-2,3,6-trideoxy-D-glucose; dTDP-4-amino-2,3,4,6-tetradeoxy-D-glucose; dTDP-D-forosamine; dTDP-3-methyl-4-oxo-2,6-dideoxy-D-glucose; dTDP-3-amino-3,6-dideoxy-alpha-D-galactopyranose; dTDP-3-dimethylamino-3,6-dideoxy-alpha-D-galactopyranose; dTDP-3-dehydro-6-deoxy-alpha-D-galactopyranose; dTDP-3-acetamido-3,6-dideoxy-alpha-D-galactopyranose; dTDP-alpha-D-fucofuranose; dTDP-3-O-methyl-4-oxo-2,6-dideoxy-L-mannose; dTDP-3-N,N-dimethylamino-2,3,6-trideoxy-4-keto-D-glucose; dTDP-3-N,N-dimethylamino-4-oxo-2,3,6-trideoxy-L-allose; dTDP-4-hydroxyamino-4,6-dideoxy-alpha-D-glucose; dTDP-4-deoxy-4-thio-alpha-D-digitoxose; dTDP-3-O-methyl-beta-L-rhamnose; dTDP-4-oxo-alpha-D-xylose; dTDP-4-oxo-2-deoxy-alpha-D-pentos-2-ene; dTDP-4-oxo-2-deoxy-beta-L-xylose; dTDP-4-amino-2,4-dideoxy-beta-L-xylose; dTDP-4-methylamino-2,4-dideoxy-beta-L-xylose; dTDP-4-ethylamino-3-O-methyl-2,4-dideoxy-L-threo-pentopyranose; dTDP-3-methyl-4-oxo-alpha-D-ribopyranose; dTDP-madurosamine

Name of this pathway: Polyketide sugar unit biosynthesis - Xanthomonas citri pv. citri mf20
KEGG pathway xcf00523
Class: Metabolism > Metabolism of terpenoids and polyketides

Modules complete in this genome
- dTDP-L-Rha biosynthesis, Glc-1P => dTDP-L-Rha (M00793)

Related pathways
- Novobiocin biosynthesis; Amino sugar and nucleotide sugar metabolism; Streptomycin biosynthesis
